One subsystem of 964.22 (emmamglass/ProbioticsAndWomensHealth), a genome-scale metabolic model of Herbaspirillum seropedicae: 6 reactions and 3 genes.
The model file names no subsystems; reactions are grouped by the subsystem or pathway that their identifiers have in BiGG, VMH, KEGG or MetaCyc, so a group may be only a fragment of its pathway.
The model names genes by KEGG entries, such as azo:azo1883. These are probably homologs, not this organism's own genes.

1. Prephytoene-Diphosphate Synthase, EC 2.5.1.32, 2.5.1.99
   2 Geranylgeranyl diphosphate => PPi + H+ + Prephytoene diphosphate  (cytosol)
   Genes: azo:azo1883 or hse:Hsero_2592

2. Prephytoene-Diphosphate Synthase, EC 2.5.1.32
   Prephytoene diphosphate <=> 15-cis-Phytoene + PPi + H+  (cytosol)
   Genes: azo:azo1883 or hse:Hsero_2592

3. PSase, EC 2.5.1.32
   Prephytoene diphosphate <=> Phytoene + PPi + H+  (cytosol)
   Genes: azo:azo1883 or hse:Hsero_2592

4. rxn07372
   gamma-Carotene => Chlorobactene + 4 H+  (cytosol)
   Genes: paa:Paes_1698

5. rxn07647
   beta-Carotene => beta-Isorenieratene + 4 H+  (cytosol)
   Genes: paa:Paes_1698

6. rxn07648
   beta-Isorenieratene => 4 H+ + Isorenieratene  (cytosol)
   Genes: paa:Paes_1698

Genes: azo:azo1883, hse:Hsero_2592, paa:Paes_1698

Subsystem: Carotenoid biosynthesis